AGORA2 Shigella flexneri 2a strain BS1025: Vitamin B12 metabolism
Organism: Shigella flexneri 2a strain BS1025
14 reactions and 7 genes.

1. Cobinamide adenyltransferase, EC 2.5.1.17
   ATP + Cobinamide + proton <-> Adenosyl cobinamide + triphosphate(5-)  (cytosol)
   Genes: ABY54_RS03575
   MetaNetX MNXR81868

2. Adenosyl cobinamide kinase, EC 2.7.1.156
   Adenosyl cobinamide + ATP -> Adenosyl cobinamide phosphate + ADP + proton  (cytosol)
   Genes: ABY54_RS24065
   MetaNetX MNXR81559

3. Adenosyl cobinamide phosphate guanyltransferase, EC 2.7.1.156
   Adenosyl cobinamide phosphate + GTP + proton -> Adenosine-GDP-cobinamide + Diphosphate  (cytosol)
   Genes: ABY54_RS24065
   MetaNetX MNXR356

4. Adenosylcobalamin 5-phosphate synthase, EC 3.1.3.73
   Adenosine-GDP-cobinamide + N1-(alpha-D-ribosyl)-5,6-dimethylbenzimidazole -> Adenosylcobalamin + GMP + proton  (cytosol)
   Genes: ABY54_RS24060
   MetaNetX MNXR81563

5. cob(I)alamin adenosyltransferase, EC 2.5.1.17
   ATP + Cob(I)alamin + proton <-> Adenosylcobalamin + triphosphate(5-)  (cytosol)
   MetaNetX MNXR81874

6. Adenosyl cobinamide kinase (GTP), EC 2.7.1.156
   Adenosyl cobinamide + GTP -> Adenosyl cobinamide phosphate + GDP + proton  (cytosol)
   Genes: ABY54_RS24065
   MetaNetX MNXR85460

7. Oxygen Independent coproporphyrinogen-III oxidase, EC 1.3.99.22
   2 S-Adenosyl-L-methionine + Coproporphyrinogen III -> 2 Carbon dioxide + 2 5-Deoxyadenosine + 2 L-methionine + Protoporphyrinogen IX  (cytosol)
   Genes: ABY54_RS16240
   MetaNetX MNXR1273

8. protoporphyrinogen oxidase (anaerobic), EC 1.3.3.4
   3 Fumarate + Protoporphyrinogen IX -> Protoporphyrin + 3 Succinate  (cytosol)
   Genes: ABY54_RS09275
   MetaNetX MNXR69778

9. cob(I)yrinic acid a,c-diamide adenosyltransferase, EC 2.5.1.17
   ATP + Cob(I)yrinate a,c diamide + proton -> Adenosyl cobyrinate diamide + triphosphate(5-)  (cytosol)
   Genes: ABY54_RS03575
   MetaNetX MNXR82082

10. alpha-ribazole 5-phosphate phosphatase, EC 3.1.3.-
   N1-(5-Phospho-alpha-D-ribosyl)-5,6-dimethylbenzimidazole + Water -> hydrogenphosphate + N1-(alpha-D-ribosyl)-5,6-dimethylbenzimidazole  (cytosol)
   Genes: ABY54_RS10010
   MetaNetX MNXR4671

11. S adenosyl L methionine uroporphyrinogen III C methyltransferase
   S-Adenosyl-L-methionine + Uroporphyrinogen III <-> S-Adenosyl-L-homocysteine + proton + Precorrin 1  (cytosol)
   Genes: ABY54_RS02215
   MetaNetX MNXR5475

12. S adenosyl L methionine precorrin 1 C methyltransferase
   S-Adenosyl-L-methionine + Precorrin 1 <-> S-Adenosyl-L-homocysteine + dihydrosirohydrochlorin  (cytosol)
   Genes: ABY54_RS02215
   MetaNetX MNXR6043

13. sirohydrochlorin dehydrogenase (NAD), EC 1.3.1.76, 2.1.1.107
   dihydrosirohydrochlorin + Nicotinamide adenine dinucleotide -> proton + Nicotinamide adenine dinucleotide - reduced + sirohydrochlorin  (cytosol)
   MetaNetX MNXR69898

14. sirohydrochlorin ferrochelatase, EC 2.1.1.107, 1.3.1.76, 4.99.1.4
   Fe2+ + sirohydrochlorin -> 3 proton + Siroheme  (cytosol)
   Genes: ABY54_RS02215
   MetaNetX MNXR69900